One subsystem of Path2Models BMID000000141550, a genome-scale metabolic model of Carboxydothermus hydrogenoformans (strain Z-2901 / DSM 6008): 20 reactions and 26 genes.
The model assigns no subsystems; reactions are grouped by the KEGG pathway of their KEGG reaction, so a group may be only a fragment of its pathway. Arrows are two-way because the pipeline did not curate directions.

1. UDP-glucose 4-epimerase, EC 5.1.3.2
   UDP-D-glucose(2-) ⇌ UDP-alpha-D-galactose  (intracellular)
   Genes: CHY_0545 or CHY_1057 or MetaCyc_GJCN_546_MONOMER

2. UDP-N-acetyl-D-glucosamine 2-epimerase, EC 3.2.1.-, 3.2.1.183, 5.1.3.14
   H2O + UDP-N-acetyl-alpha-D-glucosamine(2-) ⇌ H(+) + UDP + N-acetyl-alpha-D-mannosamine  (intracellular)
   Genes: CHY_2554

3. UDP-N-acetyl-D-glucosamine 2-epimerase, EC 5.1.3.14
   UDP-N-acetyl-alpha-D-glucosamine(2-) ⇌ UDP-N-acetyl-alpha-D-mannosamine  (intracellular)
   Genes: CHY_2554 or MetaCyc_GJCN_2553_MONOMER

4. Phosphoenolpyruvate:UDP-N-acetyl-D-glucosamine 1-carboxyvinyl-transferase, EC 2.5.1.7
   UDP-N-acetyl-alpha-D-glucosamine(2-) + phosphoenolpyruvate ⇌ UDP-N-acetyl-3-O-(1-carboxylatovinyl)-alpha-D-glucosamine + phosphate  (intracellular)
   Genes: CHY_2066 or CHY_2542 or MetaCyc_GJCN_2065_MONOMER or MetaCyc_GJCN_2541_MONOMER

5. UDP-N-acetylmuramate:NADP+ oxidoreductase, EC 1.1.1.158
   H(+) + NADH(2-) + UDP-N-acetyl-3-O-(1-carboxylatovinyl)-alpha-D-glucosamine ⇌ UDP-N-acetyl-alpha-D-muramate + NAD(+)  (intracellular)
   Genes: CHY_2067

6. UDP-N-acetylmuramate:NADP+ oxidoreductase, EC 1.1.1.158
   H(+) + UDP-N-acetyl-3-O-(1-carboxylatovinyl)-alpha-D-glucosamine + NADPH ⇌ NADP(+) + UDP-N-acetyl-alpha-D-muramate  (intracellular)
   Genes: CHY_2067 or MetaCyc_GJCN_2066_MONOMER

7. D-mannose 6-phosphate 1,6-phosphomutase, EC 5.4.2.8
   alpha-D-mannose 1-phosphate(2-) ⇌ D-mannopyranose 6-phosphate(2-)  (intracellular)
   Genes: MetaCyc_GJCN_2579_MONOMER

8. D-mannose-6-phosphate aldose-ketose-isomerase, EC 5.3.1.8
   beta-D-fructofuranose 6-phosphate(2-) ⇌ D-mannopyranose 6-phosphate(2-)  (intracellular)

9. GTP:alpha-D-mannose-1-phosphate guanylyltransferase, EC 2.7.7.13
   H(+) + GTP + alpha-D-mannose 1-phosphate(2-) ⇌ diphosphate(3-) + GDP-alpha-D-mannose  (intracellular)
   Genes: MetaCyc_GJCN_975_MONOMER

10. UTP:alpha-D-glucose-1-phosphate uridylyltransferase, EC 2.7.7.9
   H(+) + diphosphate(3-) + UDP-D-glucose(2-) ⇌ H(+) + UTP (3-) + alpha-D-glucose 1-phosphate(2-)  (intracellular)
   Genes: CHY_2582 or MetaCyc_GJCN_2581_MONOMER

11. alpha-D-Glucose 1-phosphate 1,6-phosphomutase, EC 5.4.2.10, 5.4.2.2, 5.4.2.5, 5.4.2.6, 5.4.2.8
   alpha-D-glucose 6-phosphate(2-) ⇌ alpha-D-glucose 1-phosphate(2-)  (intracellular)
   Genes: MetaCyc_GJCN_2579_MONOMER

12. UTP:N-acetyl-alpha-D-glucosamine-1-phosphate uridylyltransferase, EC 2.7.7.23
   H(+) + diphosphate(3-) + UDP-N-acetyl-alpha-D-glucosamine(2-) ⇌ H(+) + UTP (3-) + N-acetyl-alpha-D-glucosamine 1-phosphate(2-)  (intracellular)
   Genes: CHY_0192 or MetaCyc_GJCN_193_MONOMER

13. Acetyl-CoA:D-glucosamine-1-phosphate N-acetyltransferase, EC 2.3.1.157
   H(+) + CoA + N-acetyl-alpha-D-glucosamine 1-phosphate(2-) ⇌ acetyl-CoA(4-) + alpha-D-glucosamine 1-phosphate(1-)  (intracellular)
   Genes: CHY_0192 or MetaCyc_GJCN_193_MONOMER

14. D-Glucosamine 1-phosphate 1,6-phosphomutase, EC 5.4.2.10, 5.4.2.2
   alpha-D-glucosamine 1-phosphate(1-) ⇌ 2-ammonio-2-deoxy-D-glucopyranose 6-phosphate(1-)  (intracellular)
   Genes: CHY_2012 or MetaCyc_GJCN_2011_MONOMER

15. L-glutamine:D-fructose-6-phosphate isomerase (deaminating), EC 2.6.1.16
   L-glutamine zwitterion + beta-D-fructofuranose 6-phosphate(2-) ⇌ 2-ammonio-2-deoxy-D-glucopyranose 6-phosphate(1-) + L-glutamate  (intracellular)
   Genes: CHY_2010 or CHY_0257 or MetaCyc_GJCN_2009_MONOMER

16. D-glucosamine-6-phosphate aminohydrolase (ketol isomerizing), EC 3.5.99.6
   H2O + 2-ammonio-2-deoxy-D-glucopyranose 6-phosphate(1-) ⇌ NH4(+) + beta-D-fructofuranose 6-phosphate(2-)  (intracellular)
   Genes: CHY_0257 or CHY_2010

17. alpha-D-Glucose 6-phosphate ketol-isomerase, EC 5.3.1.9
   beta-D-fructofuranose 6-phosphate(2-) ⇌ alpha-D-glucose 6-phosphate(2-)  (intracellular)
   Genes: CHY_0239 or MetaCyc_GJCN_240_MONOMER

18. ATP:alpha-D-glucose 6-phosphotransferase, EC 2.7.1.1, 2.7.1.2
   H(+) + alpha-D-glucose 6-phosphate(2-) + ADP ⇌ ATP + alpha-D-glucose  (intracellular)
   Genes: CHY_0270

19. Polyphosphate:D-glucose 6-phosphotransferase, EC 2.7.1.63
   an oligophosphate + alpha-D-glucose ⇌ an oligophosphate + alpha-D-glucose 6-phosphate(2-)  (intracellular)
   Genes: CHY_0270

20. ATP:D-fructose 6-phosphotransferase, EC 2.7.1.1, 2.7.1.4
   H(+) + ADP + beta-D-fructofuranose 6-phosphate(2-) ⇌ beta-D-fructofuranose + ATP  (intracellular)
   Genes: MetaCyc_GJCN_271_MONOMER

Genes: CHY_0239, MetaCyc_GJCN_240_MONOMER, CHY_0270, CHY_2582, MetaCyc_GJCN_2581_MONOMER, CHY_0545, CHY_1057, MetaCyc_GJCN_546_MONOMER, CHY_2010, CHY_0257, MetaCyc_GJCN_2009_MONOMER, CHY_0192, MetaCyc_GJCN_193_MONOMER, CHY_2554, CHY_2012, MetaCyc_GJCN_2011_MONOMER, MetaCyc_GJCN_2553_MONOMER, CHY_2066, CHY_2542, MetaCyc_GJCN_2065_MONOMER, MetaCyc_GJCN_2541_MONOMER, CHY_2067, MetaCyc_GJCN_2066_MONOMER, MetaCyc_GJCN_2579_MONOMER, MetaCyc_GJCN_975_MONOMER, MetaCyc_GJCN_271_MONOMER

Subsystem: Amino sugar and nucleotide sugar metabolism